One subsystem of AGORA2 Campylobacter coli LMG 9860, a genome-scale metabolic model of Campylobacter coli LMG 9860, version 2.01: 29 reactions and 33 genes.

1. 1-Pyrroline-4-hydroxy-2-carboxylate aminohydrolase (decyclizing), EC 3.5.4.22
   1-Pyrroline-4-hydroxy-2-carboxylate + H2O + H+ <-> 2,5-Dioxopentanoate + Ammonium  (cytosol)
   Genes: CCO88_RS06725
   MetaNetX MNXR93752

2. 5-deoxyadenosine nuclosidase
   5-Deoxyadenosine + H2O -> 5-deoxyribose + Adenine  (cytosol)

3. acetylglutamate kinase, EC 2.7.2.8
   N-acetyl-L-glutamate(2-) + ATP -> N-acetyl-L-gamma-glutamyl phosphate(3-) + ADP  (cytosol)
   Genes: 887308.3.1613_2.peg
   MetaNetX MNXR382

4. N-acetylornithine carbamoyltransferase, EC 2.1.3.9
   N(2)-acetyl-L-ornithine + Carbamoyl phosphate -> N-Acetyl-L-citrulline + phosphate  (cytosol)
   Genes: WP_002783049.1 or CCO88_RS06585
   MetaNetX MNXR8742

5. acetylornithine transaminase, EC 2.6.1.11
   N(2)-acetyl-L-ornithine + 2-Oxoglutarate <-> 2-acetamido-5-oxopentanoate + L-glutamate  (cytosol)
   Genes: 887308.3.1614_7.peg
   MetaNetX MNXR30610

6. glutamate 5-kinase, EC 2.7.2.11
   ATP + L-glutamate -> ADP + L-Glutamate 5-phosphate  (cytosol)
   Genes: 887308.3.716.peg
   MetaNetX MNXR32778

7. Glutamate-5-semialdehyde dehydrogenase, reversible, EC 1.2.1.41
   L-Glutamate 5-phosphate + H+ + NADPH <-> L-Glutamate 5-semialdehyde + NADP+ + phosphate  (cytosol)
   Genes: 887308.3.889.peg
   MetaNetX MNXR2454

8. Adenosylmethionine Decarboxylase, EC 4.1.1.50
   S-Adenosyl-L-methionine + H+ -> S-Adenosylmethioninamine + CO2  (cytosol)
   Rhea 15984; KEGG R00178; MetaNetX MNXR95455

9. allophanate hydrolase, EC 3.5.1.54
   Allophanate + H2O + 3 H+ -> 2 CO2 + 2 Ammonium  (cytosol)
   Genes: (FOC43_RS08495 [WP_002790390.1] or pxpB [WP_002787656.1]) or (CCO88_RS03300 and CCO88_RS03295)
   MetaNetX MNXR81667

10. amidase, EC 3.5.1.4
   4-Guanidinobutanamide + H2O -> 4-Guanidinobutanoate + Ammonium  (cytosol)
   Genes: CCO88_RS01220 or CCO88_RS05330
   MetaNetX MNXR81677

11. L-Arginine:glycine amidinotransferase
   4-Aminobutanoate + L-arginine <-> 4-Guanidinobutanoate + Ornithine  (cytosol)
   Genes: CCO88_RS07955 or FOC43_RS06105 [WP_002778066.1]

12. amidase, EC 3.5.1.4
   H2O + 2-Phenylacetamide -> Ammonium + phenylacetate  (cytosol)
   Genes: CCO88_RS01220 or CCO88_RS05330
   MetaNetX MNXR81678

13. amidase, EC 3.5.1.4
   Acetamide + H2O -> Acetate + Ammonium  (cytosol)
   Genes: CCO88_RS05330 or CCO88_RS01220
   MetaNetX MNXR81680

14. amidase, EC 3.5.1.4
   Acrylamide + H2O -> acrylate + Ammonium  (cytosol)
   Genes: CCO88_RS05330 or CCO88_RS01220
   MetaNetX MNXR81681

15. arginine decarboxylase, EC 4.1.1.19
   L-arginine + H+ -> agmatinium(2+) + CO2  (cytosol)
   Genes: speA [WP_002776646.1] or CCO88_RS02350
   MetaNetX MNXR778

16. Agmantine deiminase, EC 3.5.3.12
   agmatinium(2+) + H2O -> N-Carbamoylputrescine + Ammonium  (cytosol)
   Genes: CCO88_RS05340
   MetaNetX MNXR81576

17. Creatinine iminohydrolase
   creatinine + H2O + H+ <-> N-Methylhydantoin + Ammonium  (cytosol)
   Genes: CCO88_RS06275 or ribA [WP_002778984.1] or CCO88_RS07230

18. L-Erythro-4-Hydroxyglutamate:2-Oxoglutarate Aminotransferase, EC 2.6.1.1
   2-Oxoglutarate + erythro-4-hydroxy-L-glutamate(1-) -> 4-hydroxy-2-oxoglutarate(2-) + L-glutamate  (cytosol)
   Genes: FOC43_RS03865 [WP_002780059.1] or CCO88_RS02360 or CCO88_RS06760 or WP_002778622.1
   MetaNetX MNXR33771

19. gamma-glutamyl-gamma aminobutyric acid dehydrogenase, EC 1.2.1.-
   gamma-glutamyl-gamma-butyraldehyde + H2O + NADP+ <-> gamma-glutamyl-gamma aminobutyric acid + 2 H+ + NADPH  (cytosol)
   Genes: WP_002797156.1 or CCO88_RS08630
   MetaNetX MNXR2598

20. Gamma-glutamyl-gamma aminobutyric acid dehydrogenase, NAD, EC 1.2.1.-
   gamma-glutamyl-gamma-butyraldehyde + H2O + NAD+ <-> gamma-glutamyl-gamma aminobutyric acid + 2 H+ + NADH  (cytosol)
   Genes: WP_002797156.1 or CCO88_RS08630
   MetaNetX MNXR85589

21. Glutathionylspermidine synthetase, EC 6.3.1.8
   ATP + Reduced glutathione + Spermidine -> ADP + Glutathionylspermidine + H+ + phosphate  (cytosol)
   Genes: WP_002778292.1
   MetaNetX MNXR2823

22. S-Adenosyl-L-methionine:[myelin-basic-protein]-arginine N-omega methyltransferase
   S-Adenosyl-L-methionine + [Myeline basic protein] L-arginine <-> S-Adenosyl-L-homocysteine + H+ + [Myeline basic protein] N(omega)-methyl-L-arginine  (cytosol)
   Genes: FOC43_RS04910 [WP_002782930.1]

23. methylthioadenosine nucleosidase, EC 3.2.2.16
   5-Methylthioadenosine + H2O -> 5-Methylthio-D-ribose + Adenine  (cytosol)
   MetaNetX MNXR3638

24. L-ProlineNADP+ 5-oxidoreductase, EC 1.5.1.2
   NADP+ + L-proline <-> 1-Pyrroline-5-carboxylate + 2 H+ + NADPH  (cytosol)
   Genes: WP_002839216.1 or CCO88_RS02060
   MetaNetX MNXR7299

25. L-ProlineNAD+ 5-Oxidoreductase, EC 1.5.1.2, 1.5.99.8
   NAD+ + L-proline -> 1-Pyrroline-5-carboxylate + 2 H+ + NADH  (cytosol)
   Genes: CCO88_RS02060 or WP_002839216.1
   Rhea 14108; KEGG R01248; MetaNetX MNXR102303

26. Proline Dehydrogenase, EC 1.5.-.-, 1.5.99.8
   FAD + L-proline -> 1-Pyrroline-5-carboxylate + FADH2 + H+  (cytosol)
   Genes: CCO88_RS05245
   KEGG R10507; MetaNetX MNXR103187

27. Proline dehydrogenase (trans-4-Hydroxy-L-proline), EC 1.5.99.8
   trans-4-hydroxy-L-proline + FAD <-> L-1-Pyrroline-3-hydroxy-5-carboxylate + FADH2 + H+  (cytosol)
   Genes: CCO88_RS05245
   MetaNetX MNXR85051

28. Spermidine:putrescine 4-aminobutyltransferase
   Putrescine + Spermidine <-> trimethylenediaminium + Homospermidine  (cytosol)
   Genes: WP_002806248.1

29. urease, EC 3.5.1.5
   H2O + 2 H+ + Urea -> CO2 + 2 Ammonium  (cytosol)
   Genes: CCO88_RS05330
   MetaNetX MNXR84402

Genes: CCO88_RS06725, 887308.3.1613_2.peg, WP_002783049.1, CCO88_RS06585, 887308.3.1614_7.peg, CCO88_RS05340, FOC43_RS08495, pxpB, CCO88_RS03300, CCO88_RS03295, CCO88_RS01220, CCO88_RS05330, CCO88_RS07955, FOC43_RS06105, speA, CCO88_RS02350, CCO88_RS06275, ribA, CCO88_RS07230, FOC43_RS03865, CCO88_RS02360, CCO88_RS06760, WP_002778622.1, 887308.3.889.peg, WP_002797156.1, CCO88_RS08630, 887308.3.716.peg, WP_002778292.1, FOC43_RS04910, WP_002839216.1, CCO88_RS02060, CCO88_RS05245, WP_002806248.1

Subsystem: Arginine and proline metabolism